De Novo Triacylglycerol Biosynthesis TG(18:2(9Z,12Z)/22:1(13Z)/22:4(7Z,10Z,13Z,16Z)) (SMP0075577, PW076593)

Organism: Bos taurus
Category: Metabolic

Reactions and transport:
1. NADH + Dihydroxyacetone phosphate + Hydrogen Ion => NAD + Glycerol 3-phosphate; catalyst: Glycerol-3-phosphate dehydrogenase [NAD(+)], cytoplasmic (GPD1)
2. Linoleoyl-CoA + Glycerol 3-phosphate => Coenzyme A + LPA(18:2(9Z,12Z)/0:0); catalyst: Dihydroxyacetone phosphate acyltransferase (GNPAT)
3. Transport: LPA(18:2(9Z,12Z)/0:0) [Mitochondrial Outer Membrane] => LPA(18:2(9Z,12Z)/0:0) [Endoplasmic Reticulum Membrane]
4. LPA(18:2(9Z,12Z)/0:0) + Erucoyl-CoA => Coenzyme A + PA(18:2(9Z,12Z)/22:1(13Z)); catalyst: 1-acyl-sn-glycerol-3-phosphate acyltransferase alpha (AGPAT1)
5. Water + PA(18:2(9Z,12Z)/22:1(13Z)) => DG(18:2(9Z,12Z)/22:1(13Z)/0:0) + Phosphate; catalyst: Lipin 1 (LPIN1)
6. DG(18:2(9Z,12Z)/22:1(13Z)/0:0) + Adrenoyl-CoA => Coenzyme A + TG(18:2(9Z,12Z)/22:1(13Z)/22:4(7Z,10Z,13Z,16Z)); catalyst: Diacylglycerol O-acyltransferase 1 (DGAT1)

Linked pathways:
Glycolysis via Dihydroxyacetone phosphate

Proteins:
Glycerol-3-phosphate dehydrogenase [NAD(+)], cytoplasmic (GPD1, Q5EA88); Dihydroxyacetone phosphate acyltransferase (GNPAT, A4IF87); Lipin 1 (LPIN1, E1BPE8); Diacylglycerol O-acyltransferase 1 (DGAT1, Q8MK44); 1-acyl-sn-glycerol-3-phosphate acyltransferase alpha (AGPAT1, Q95JH2)

Metabolites:
Adrenoyl-CoA; Coenzyme A; DG(18:2(9Z,12Z)/22:1(13Z)/0:0); Dihydroxyacetone phosphate; Erucoyl-CoA; Glycerol 3-phosphate; Hydrogen Ion; LPA(18:2(9Z,12Z)/0:0); Linoleoyl-CoA; NAD; NADH; PA(18:2(9Z,12Z)/22:1(13Z)); Phosphate; TG(18:2(9Z,12Z)/22:1(13Z)/22:4(7Z,10Z,13Z,16Z)); Water

Summary:
A triglyceride (TG, triacylglycerol, TAG, or triacylglyceride) is an ester derived from glycerol and three fatty acids. Triglycerides are the main constituents of body fat in humans and other animals, as well as vegetable fat. They are also present in the blood to enable the bidirectional transference of adipose fat and blood glucose from the liver, and are a major component of human skin oils (Wikipedia). De novo biosynthesis of triglycerides is also known as the phosphatidic acid pathway, and it is mainly associated with the liver and adipose tissue. All membrane-localized enzymes are coloured dark green in the image. First, dihydroxyacetone phosphate (or glycerone phosphate) from glycolysis is used by the cytosolic enzyme glycerol-3-phosphate dehydrogenase [NAD(+)] to synthesize sn-glycerol 3-phosphate. Second, the mitochondrial outer membrane enzyme glycerol-3-phosphate acyltransferase esterifies an acyl-group to the sn-1 position of sn-glycerol 3-phosphate to form 1-acyl-sn-glycerol 3-phosphate (lysophosphatidic acid or LPA). The next three steps are localized to the endoplasmic reticulum membrane. The enzyme 1-acyl-sn-glycerol-3-phosphate acyltransferase converts LPA into phosphatidic acid (1,2-diacyl-sn-glycerol 3-phosphate) by esterifying an acyl-group to the sn-2 position of the glycerol backbone. Next, magnesium-dependent phosphatidate phosphatase catalyzes the conversion of phosphatidic acid into diacylglycerol. Last, the enzyme diacylglycerol O-acyltransferase synthesizes triacylglycerol from diacylglycerol and a fatty acyl-CoA.